One subsystem of Path2Models BMID000000142352, a genome-scale metabolic model of Pseudomonas sp. UW4: 13 reactions and 29 genes.
The model assigns no subsystems; reactions are grouped by the KEGG pathway of their KEGG reaction, so a group may be only a fragment of its pathway. Arrows are two-way because the pipeline did not curate directions.

1. (S)-3-Hydroxybutanoyl-CoA hydro-lyase, EC 4.2.1.-, 4.2.1.116, 4.2.1.17, 4.2.1.55
   H2O + crotonoyl-CoA(4-) <-> (S)-3-hydroxybutanoyl-CoA(4-)  (intracellular)
   Genes: PputUW4_01690 or PputUW4_01692 or PputUW4_02466 or PputUW4_02788 or PputUW4_03523 or PputUW4_03679 or PputUW4_03683

2. (S)-3-Hydroxybutanoyl-CoA:NAD+ oxidoreductase, EC 1.1.1.157, 1.1.1.211, 1.1.1.35
   H(+) + NADH(2-) + acetoacetyl-CoA(4-) <-> (S)-3-hydroxybutanoyl-CoA(4-) + NAD(+)  (intracellular)
   Genes: PputUW4_03523 or PputUW4_03683 or PputUW4_03317 or PputUW4_05035

3. 2-oxoadipate dehydrogenase complex, EC 1.2.1.52, 1.2.4.2, 1.8.1.4, 2.3.1.61
   CoA + 2-oxoadipate(2-) + NAD(+) <-> NADH(2-) + CO(2) + glutaryl-CoA(5-)  (intracellular)
   Genes: PputUW4_03801

4. Glutaryl-CoA:(acceptor) 2,3-oxidoreductase (decarboxylating), EC 1.3.8.6, 1.3.99.7
   CO(2) + crotonoyl-CoA(4-) + a reduced electron-transfer flavoprotein <-> Electron-transferring flavoprotein + glutaryl-CoA(5-)  (intracellular)
   Genes: PputUW4_00108

5. L-tryptophan:oxygen 2-oxidoreductase (decarboxylating), EC 1.13.12.3
   dioxygen + L-tryptophan zwitterion <-> CO(2) + H2O + indole-3-acetamide  (intracellular)
   Genes: PputUW4_04962

6. Indole-3-acetamide hydro-lyase, EC 4.2.1.84
   indole-3-acetamide <-> indole-3-acetonitrile + H2O  (intracellular)
   Genes: PputUW4_03351 or PputUW4_03352

7. Indole-3-acetamide amidohydrolase, EC 3.5.1.4
   H2O + indole-3-acetamide <-> NH4(+) + indole-3-acetate  (intracellular)
   Genes: PputUW4_03233 or PputUW4_03350

8. 5-Hydroxykynurenamine:oxygen oxidoreductase(deaminating)(flavin-containing), EC 1.4.3.4
   H2O + 5-hydroxykynurenamine + dioxygen <-> NH4(+) + H2O + hydrogen peroxide + quinoline-4,6-diol  (intracellular)
   Genes: PputUW4_05086

9. 3-Hydroxykynurenamine:oxygen oxidoreductase(deaminating)(flavin-containing), EC 1.4.3.4
   dioxygen + 3-Hydroxykynurenamine <-> NH4(+) + hydrogen peroxide + quinoline-4,8-diol  (intracellular)
   Genes: PputUW4_05086

10. 5-Hydroxytryptamine:oxygen oxidoreductase(deaminating)(flavin-containing), EC 1.4.3.21, 1.4.3.22, 1.4.3.4
   H(+) + H2O + serotonin + dioxygen <-> H(+) + (5-hydroxyindol-3-yl)acetaldehyde + NH4(+) + hydrogen peroxide  (intracellular)
   Genes: PputUW4_05086

11. Tryptamine:oxygen oxidoreductase(deaminating), EC 1.4.3.21, 1.4.3.22, 1.4.3.4
   H(+) + H2O + dioxygen + tryptaminium <-> H(+) + NH4(+) + hydrogen peroxide + indole-3-acetaldehyde  (intracellular)
   Genes: PputUW4_05086

12. Acetyl-CoA:acetyl-CoA C-acetyltransferase, EC 2.3.1.16, 2.3.1.9
   CoA + acetoacetyl-CoA(4-) <-> 2 acetyl-CoA(4-)  (intracellular)
   Genes: PputUW4_00575 or PputUW4_01341 or PputUW4_01593 or PputUW4_01654 or PputUW4_01695 or PputUW4_01994 or PputUW4_02464 or PputUW4_03684

13. R02670, EC 1.11.1.21, 1.11.1.6
   2 H(+) + 2 hydrogen peroxide + 2 superoxide + Cinnavalininate <-> 2 3-hydroxyanthranilate + 4 dioxygen  (intracellular)
   Genes: PputUW4_00062 or PputUW4_01756 or PputUW4_04857 or PputUW4_03185

Genes: PputUW4_03523, PputUW4_03683, PputUW4_03317, PputUW4_05035, PputUW4_01690, PputUW4_01692, PputUW4_02466, PputUW4_02788, PputUW4_03679, PputUW4_00575, PputUW4_01341, PputUW4_01593, PputUW4_01654, PputUW4_01695, PputUW4_01994, PputUW4_02464, PputUW4_03684, PputUW4_00108, PputUW4_00062, PputUW4_01756, PputUW4_04857, PputUW4_03185, PputUW4_05086, PputUW4_03801, PputUW4_04962, PputUW4_03351, PputUW4_03352, PputUW4_03233, PputUW4_03350

Subsystem: Tryptophan metabolism